Valine, leucine and isoleucine degradation in Streptococcus criceti
Subsystem of Streptococcus_criceti_MAG_01__testmultiplegenomes_RAST_fbamodel_SEED_model (TheMEMOLab/SalmonMicrobialGenomeAtlas_SMGA), a genome-scale metabolic model of Streptococcus criceti. It holds 3 reactions and 1 gene.
The model file names no subsystems; reactions are grouped by the subsystem or pathway that their identifiers have in BiGG, VMH, KEGG or MetaCyc, so a group may be only a fragment of its pathway.

- 2-Oxoglutarate + L-Isoleucine ⇌ L-Glutamate + 3MOP in the cytosol_0. L-Isoleucine:2-oxoglutarate aminotransferase (EC 2.6.1.42), encoded by Streptococcus_criceti_MAG_01__testmultiplegenomes.RAST.CDS.1265.
- 2-Oxoglutarate + L-Valine ⇌ L-Glutamate + 3-Methyl-2-oxobutanoate in the cytosol_0. L-Valine:2-oxoglutarate aminotransferase (EC 2.6.1.42, 2.6.1.6), encoded by Streptococcus_criceti_MAG_01__testmultiplegenomes.RAST.CDS.1265.
- 2-Oxoglutarate + L-Leucine ⇌ L-Glutamate + 4MOP in the cytosol_0. L-Leucine:2-oxoglutarate aminotransferase (EC 2.6.1.42, 2.6.1.6, 2.6.1.67), encoded by Streptococcus_criceti_MAG_01__testmultiplegenomes.RAST.CDS.1265.